Path2Models BMID000000142542: Tropane, piperidine and pyridine alkaloid biosynthesis
Organism: Marinobacter hydrocarbonoclasticus ATCC 49840
2 reactions and 3 genes.
The model assigns no subsystems; reactions are grouped by the KEGG pathway of their KEGG reaction, so a group may be only a fragment of its pathway. Arrows are two-way because the pipeline did not curate directions.

1. L-Phenylalanine:2-oxoglutarate aminotransferase (MNXR32168_i), EC 2.6.1.1, 2.6.1.24, 2.6.1.42, 2.6.1.5, 2.6.1.57, 2.6.1.58, 2.6.1.60, 2.6.1.7, 2.6.1.9
   2-oxoglutarate + L-phenylalanine <=> keto-phenylpyruvate + L-glutamate  (intracellular)
   Genes: hisC [MARHY2257] or hisC [MARHY2584] or MARHY_RS10675 [MARHY2247] or MARHY_RS16190 [MARHY3398]
   KEGG R00694

2. L-phenylalanine:pyruvate aminotransferase (MNXR8072_i), EC 2.6.1.58
   pyruvate + L-phenylalanine <=> keto-phenylpyruvate + L-alanine zwitterion  (intracellular)
   Genes: MARHY_RS10675 [MARHY2247] or hisC [MARHY2257] or hisC [MARHY2584] or MARHY_RS16190 [MARHY3398]
   KEGG R00692